One subsystem of AGORA2 Streptococcus sanguinis SK408, a genome-scale metabolic model of Streptococcus sanguinis SK408, version 2.01: 9 reactions and 9 genes.

- L-alanine + H2O + NAD+ → H+ + NADH + Ammonium + Pyruvate in the cytosol. L-alanine dehydrogenase (EC 1.4.1.1), encoded by 888818.3.186.peg.
- L-alanine ⇌ D-alanine in the cytosol. Alanine Racemase (EC 5.1.1.1), encoded by 888818.3.1283.peg.
- 2 D-alanine + ATP → ADP + D-Alanyl-D-alanine + H+ + phosphate in the cytosol. D-alanine--D-alanine ligase (EC 6.3.2.4), no gene assigned.
- N-acetyl-L-aspartate(2-) + H2O → Acetate + L-aspartate in the cytosol. N-Acetyl-L-Aspartate Amidohydrolase (EC 3.5.1.15), encoded by HMPREF9391_RS05330.
- L-aspartate + ATP + L-citrulline → AMP + N(omega)-(L-Arginino)succinate + H+ + Diphosphate in the cytosol. Argininosuccinate Synthase (EC 6.3.4.5), encoded by 888818.3.1989_23.peg.
- N(omega)-(L-Arginino)succinate ⇌ L-arginine + Fumarate in the cytosol. Argininosuccinate Lyase (EC 4.3.2.1), encoded by 888818.3.1988_26.peg or 888818.3.2150_25.peg.
- L-aspartate + ATP + L-glutamine + H2O → AMP + L-asparagine + L-glutamate + H+ + Diphosphate in the cytosol. Asparagine Synthase (Glutamine-Hydrolysing) (EC 6.3.5.4), no gene assigned.
- L-asparagine + H2O → L-aspartate + Ammonium in the cytosol. L-Asparagine Amidohydrolase / Cyanoamino Acid Metabolism / Nitrogen Metabolism Ec:3.5.1.1 Ec:3.5.1.38, encoded by 888818.3.1281_15.peg.
- 2-Oxoglutarate + L-aspartate ⇌ L-glutamate + Oxaloacetate in the cytosol. Aspartate Transaminase (EC 2.6.1.1), encoded by 888818.3.418.peg or 888818.3.88.peg.

Subsystem: Alanine and aspartate metabolism